Rectum.out.p_ctg.gfa.seq.fa.len.linear.fa.bin.721 (ParkinsonLab/ChickenGIT_modeling): UMP biosynthesis I
Organism: an organism or community that the file does not name
8 reactions and 7 genes.

- H2O + 2 ATP + L-Glutamine + H2CO3 => 2 ADP + Phosphate + 2 H+ + Carbamoylphosphate + L-Glutamate in the cytosol. hydrogen-carbonate:L-glutamine amido-ligase (ADP-forming, carbamate-phosphorylating) (EC 6.3.5.5, 2.7.2.9), encoded by sequence_1_419709_416569 and sequence_1_420785_419721.
- Carbamoylphosphate + L-Aspartate <=> Phosphate + H+ + N-Carbamoyl-L-aspartate in the cytosol. Carbamoyl-phosphate:L-aspartate carbamoyltransferase (EC 2.1.3.2), encoded by sequence_3_256467_255550.
- H2O + S-Dihydroorotate <=> H+ + N-Carbamoyl-L-aspartate in the cytosol. (S)-Dihydroorotate amidohydrolase (EC 3.5.2.3), encoded by sequence_1_423084_421822.
- 2 ATP + NH3 + H2CO3 => 2 ADP + Phosphate + 2 H+ + Carbamoylphosphate in the cytosol. rxn07456 (EC 6.3.5.5, 2.7.2.9), encoded by sequence_1_419709_416569 and sequence_1_420785_419721.
- S-Dihydroorotate + Ubiquinone-8 => Orotate + Ubiquinol-8 in the cytosol. (S)-dihydroorotate:quinone oxidoreductase (EC 1.3.98.1, 1.3.3.1), encoded by sequence_2_226757_225855.
- PRPP + Orotate => H+ + PPi + Orotidylic acid in the cytosol. Orotidine-5'-phosphate:diphosphate phospho-alpha-D-ribosyl-transferase (EC 2.4.2.10), encoded by sequence_2_1261428_1260793.
- H+ + Orotidylic acid => CO2 + UMP in the cytosol. orotidine-5'-phosphate carboxy-lyase (UMP-forming) (EC 4.1.1.23), encoded by sequence_1_421763_420876.
- PRPP + 5-FU => PPi + 5-Fluorouridine monophosphate in the cytosol. 5-fluorouridine monophosphate:diphosphate phospho-alpha-D-ribosyl-transferase (EC 2.4.2.10), encoded by sequence_2_1261428_1260793.